One subsystem of HS (PaulineGHG/aucomana), a genome-scale metabolic model of an organism or community that the file does not name: 4 reactions and 8 genes.

1. N-acetylglucosamine-6-phosphate deacetylase
   H2O + N-acetyl-D-galactosamine 6-phosphate -> D-galactosamine 6-phosphate + acetate  (cytosol)
   Genes: (CP000802_1_3327) or (CP000802_1_0720)

2. rxn11877
   D-galactosamine 6-phosphate + H2O -> D-tagatofuranose 6-phosphate + ammonium  (cytosol)
   Genes: CP000802_1_3328

3. putative tagatose-6-phosphate kinase
   D-tagatofuranose 6-phosphate + ATP -> H+ + D-tagatofuranose 1,6-bisphosphate + ADP  (cytosol)
   Genes: (CP000802_1_2221) or (CP000802_1_3322)

4. D-tagatose-bisphosphate aldolase, class II, non-catalytic subunit
   D-tagatofuranose 1,6-bisphosphate -> glycerone phosphate + D-glyceraldehyde 3-phosphate  (cytosol)
   Genes: (CP000802_1_2222) or (CP000802_1_3329) or (CP000802_1_2221) or (CP000802_1_3322) or (CP000802_1_4106)

Subsystem: N-acetyl-D-galactosamine degradation